CL_bin_14_pep (JianfengLiu1/Biohydrogen_GEMs_iMeta): Lipid Metabolism
Organism: an organism or community that the file does not name
6 reactions and 3 genes.
The model file names no subsystems; reactions are grouped by the subsystem or pathway that their identifiers have in BiGG, VMH, KEGG or MetaCyc, so a group may be only a fragment of its pathway.

reaction | equation | compartment | EC | gene rule | PMID
Glycerophosphodiester phosphodiesterase (Glycerophosphocholine) | Sn-Glycero-3-phosphocholine + H2O => Choline + Glycerol 3-phosphate + H+ | extracellular space | - | CL_bin_14_GM001872 | -
Glycerophosphodiester phosphodiesterase (Glycerophosphoethanolamine) | Glycerophosphoglycerol + H2O => Glycerol 3-phosphate + Glycerol + H+ | extracellular space | - | CL_bin_14_GM001872 | -
Glycerophosphodiester phosphodiesterase (Glycerophosphoserine) | Glycerophosphoserine + H2O => Glycerol 3-phosphate + H+ + L-Serine | extracellular space | - | CL_bin_14_GM001872 | -
Glycerophosphodiester phosphodiesterase (Glycerophosphoglycerol) | Glycerophosphoglycerol [extracellular space] + H2O [cytosol] => Glycerol 3-phosphate [cytosol] + Glycerol [cytosol] + H+ [cytosol] | several | - | CL_bin_14_GM001872 | -
Glycerol kinase (reversible) | ATP + Glycerol => ADP + Glycerol 3-phosphate + H+ | cytosol | - | CL_bin_14_GM002059 | -
NAD diphosphatase, peroxisomal | H2O + NAD+ <=> AMP + NMN + 2 H+ | cytosol | - | CL_bin_14_GM001596 | -

Genes: CL_bin_14_GM002059, CL_bin_14_GM001872, CL_bin_14_GM001596